# Cardiolipin Biosynthesis CL(11:0/11:0/a-21:0/25:0) (SMP0665470)

Organism: Rattus norvegicus
Category: Metabolite Pathway / Metabolic
Propagated by homology from SMP0224958

## Description
Cardiolipin (CL) is an important component of the inner mitochondrial membrane where it constitutes about 20% of the total lipid composition. It is essential for the optimal function of numerous enzymes that are involved in mitochondrial energy metabolism (Wikipedia). Cardiolipin biosynthesis occurs mainly in the mitochondria, but there also exists an alternative synthesis route for CDP-diacylglycerol that takes place in the endoplasmic reticulum. This second route may supplement this pathway. All membrane-localized enzymes are coloured dark green in the image. First, dihydroxyacetone phosphate (or glycerone phosphate) from glycolysis is used by the cytosolic enzyme glycerol-3-phosphate dehydrogenase [NAD(+)] to synthesize sn-glycerol 3-phosphate. Second, the mitochondrial outer membrane enzyme glycerol-3-phosphate acyltransferase esterifies an acyl-group to the sn-1 position of sn-glycerol 3-phosphate to form 1-acyl-sn-glycerol 3-phosphate (lysophosphatidic acid or LPA). Third, the enzyme 1-acyl-sn-glycerol-3-phosphate acyltransferase converts LPA into phosphatidic acid (PA or 1,2-diacyl-sn-glycerol 3-phosphate) by esterifying an acyl-group to the sn-2 position of the glycerol backbone. PA is then transferred to the inner mitochondrial membrane to continue cardiolipin synthesis. Fourth, magnesium-dependent phosphatidate cytidylyltransferase catalyzes the conversion of PA into CDP-diacylglycerol. Fifth, CDP-diacylglycerol--glycerol-3-phosphate 3-phosphatidyltransferase synthesizes phosphatidylglycerophosphate (PGP). Sixth, phosphatidylglycerophosphatase and protein-tyrosine phosphatase dephosphorylates PGP to form phosphatidylglycerol (PG). Last, cardiolipin synthase catalyzes the synthesis of cardiolipin by transferring a phosphatidyl group from a second CDP-diacylglycerol to PG. It requires a divalent metal cation cofactor.

## References
PMID 15057822, PMID 22673903, PMID 15489334, PMID 15632090